33959.508 (emmamglass/ProbioticsAndWomensHealth): Glycolysis / Gluconeogenesis
Organism: Lactobacillus johnsonii
26 reactions and 40 genes.
The model file names no subsystems; reactions are grouped by the subsystem or pathway that their identifiers have in BiGG, VMH, KEGG or MetaCyc, so a group may be only a fragment of its pathway.
Identifiers like salx:SALLE_v1c03860 are KEGG genes, often of other species, which seem to stand in for this genome's matching genes.

reaction | equation | compartment | EC | gene rule | PMID
Phosphoglucomutase | Glucose-1-phosphate ⇌ D-glucose-6-phosphate | cytosol | 5.4.2.2, 5.4.2.5 | ljh:LJP_1290c or salx:SALLE_v1c03860 | -
Glucose-6-Phosphate Isomerase | D-glucose-6-phosphate ⇌ beta-D-Glucose 6-phosphate | cytosol | 5.1.3.15, 5.3.1.9 | ljo:LJ_0924 | -
Salicin 6-phosphate glucohydrolase | Salicin-6P + H2O ⇌ Saligenin + beta-D-Glucose 6-phosphate | cytosol | 3.2.1.86 | ljo:LJ_0194 or ljf:FI9785_1604 or ljn:T285_01085 or ljn:T285_01055 or ljh:LJP_0188c | -
Arbutin 6-phosphate glucohydrolase | Arbutin-6P + H2O ⇌ Quinol + beta-D-Glucose 6-phosphate | cytosol | 3.2.1.86 | ljo:LJ_0194 or ljf:FI9785_1604 or ljn:T285_01085 or ljn:T285_01055 or ljh:LJP_0188c | -
Glucokinase | ATP + beta-D-Glucose ⇌ ADP + H+ + beta-D-Glucose 6-phosphate | cytosol | 2.7.1.1, 2.7.1.2 | rge:RGE_02550 or ljo:LJ_0195 or care:LT85_3322 | -
Glucose-6-Phosphate Isomerase | beta-D-Glucose 6-phosphate ⇌ D-fructose-6-phosphate | cytosol | 5.3.1.9 | ljo:LJ_0924 | -
(S)-Lactate:NAD+ oxidoreductase | L-Lactate + NAD ⇌ NADH + Pyruvate + H+ | cytosol | 1.1.1.27 | ljo:LJ_1742 or ljh:LJP_0837 or ljo:LJ_0274 | -
ATP:pyruvate 2-O-phosphotransferase | ADP + Phosphoenolpyruvate + H+ ⇌ ATP + Pyruvate | cytosol | 2.7.1.40 | ljo:LJ_1080 | -
pyruvate dehydrogenase E1 component alpha subunit | Pyruvate + TPP + H+ → CO2 + 2-Hydroxyethyl-ThPP | cytosol | 1.2.4.1, 2.2.1.6, 4.1.1.1 | ljf:FI9785_1083 | -
Aldose 1-epimerase | D-Glucose ⇌ beta-D-Glucose | cytosol | 5.1.3.3 | synp:Syn7502_02178 or lpw:LpgJCM5343_13180 or lke:WANG_1812 | -
ALCOHOL-DEHYDROG-RXN | Ethanol + NAD ⇌ Acetaldehyde + NADH + H+ | cytosol | 1.1.1.1, 1.1.1.71 | ljf:FI9785_1074 or lpl:lp_0082 or ret:RHE_CH00460 or ljo:LJ_1766 or bmd:BMD_3612 | -
ATP:oxaloacetate carboxy-lyase (transphosphorylating) | Oxaloacetate + ATP ⇌ ADP + CO2 + Phosphoenolpyruvate | cytosol | 4.1.1.49 | ljh:LJP_0155 | -
14-3-2-protein | 2-Phospho-D-glycerate ⇌ H2O + Phosphoenolpyruvate | cytosol | 4.2.1.11 | ljo:LJ_1416 or ljo:LJ_0875 or ljh:LJP_0920 | -
2-Phospho-D-glycerate 2,3-phosphomutase | 3-Phosphoglycerate ⇌ 2-Phospho-D-glycerate | cytosol | 5.4.2.1, 5.4.2.11, 5.4.2.12 | ljo:LJ_0164 or bbgw:UT28_C0001G0599 or ljh:LJP_0351 | -
DIHYDLIPACETRANS-RXN | Dihydrolipoamide + Acetyl-CoA ⇌ S-Acetyldihydrolipoamide + CoA | cytosol | 2.3.1.12 | vmo:VMUT_1161 | -
Alpha-D-Glucose-1-Phosphate Phosphohydrolase | H2O + Glucose-1-phosphate → Phosphate + ALPHA-D-GLUCOSE | cytosol | 3.1.3.10 | csq:CSCA_5298 | -
ATP:alpha-D-glucose 6-phosphotransferase | ATP + ALPHA-D-GLUCOSE ⇌ 6-O-phosphonato-alpha-D-glucopyranose + ADP + H+ | cytosol | 2.7.1.1, 2.7.1.2 | rge:RGE_02550 or ljo:LJ_0195 or care:LT85_3322 | -
Protein-N(pai)-phosphohistidine:sugar N(pai)-phosphotransferase | Protein N-pros-phosphohistidine + ALPHA-D-GLUCOSE ⇌ Protein histidine + 6-O-phosphonato-alpha-D-glucopyranose | cytosol | 2.7.1.69 | brm:Bmur_2105 | -
Protein-N(pai)-phosphohistidine:sugar N(pai)-phosphotransferase | Ursin + Protein N-pros-phosphohistidine ⇌ Arbutin-6P + Protein histidine | cytosol | 2.7.1.69 | cbe:Cbei_0699 | -
Protein-N(pai)-phosphohistidine:sugar N(pai)-phosphotransferase | Salicin + Protein N-pros-phosphohistidine ⇌ Salicin-6P + Protein histidine | cytosol | 2.7.1.69 | cbe:Cbei_0699 | -
RXN-6182 | 6-O-phosphonato-alpha-D-glucopyranose ⇌ 6-O-phosphonato-beta-D-fructofuranose | cytosol | 5.3.1.9 | ljo:LJ_0924 | -
6-phosphofructokinase | ATP + 6-O-phosphonato-beta-D-fructofuranose ⇌ ADP + H+ + 1,6-di-O-phosphonato-beta-D-fructofuranose | cytosol | 2.7.1.11 | ljh:LJP_1085c | -
1,6-Diphosphofructose aldolase | 1,6-di-O-phosphonato-beta-D-fructofuranose ⇌ Glycerone-phosphate + Glyceraldehyde3-phosphate | cytosol | 4.1.2.13 | ljo:LJ_0687 | -
Triosephosphate Isomerase | Glyceraldehyde3-phosphate ⇌ Glycerone-phosphate | cytosol | 5.3.1.1 | ljo:LJ_0874 | -
3-phosphoglyceraldehyde dehydrogenase | NAD + Phosphate + Glyceraldehyde3-phosphate ⇌ 1,3-Bisphospho-D-glycerate + NADH + H+ | cytosol | 1.2.1.12, 1.2.1.59 | ljo:LJ_0872 | -
3-PGK | ATP + 3-Phosphoglycerate ⇌ ADP + 1,3-Bisphospho-D-glycerate | cytosol | 2.7.2.3 | ljf:FI9785_1335 | -

Genes: ljo:LJ_0194, ljf:FI9785_1604, ljn:T285_01085, ljn:T285_01055, ljh:LJP_0188c, ljh:LJP_1290c, salx:SALLE_v1c03860, ljo:LJ_1742, ljh:LJP_0837, ljo:LJ_0274, synp:Syn7502_02178, lpw:LpgJCM5343_13180, lke:WANG_1812, ljo:LJ_0872, ljf:FI9785_1074, lpl:lp_0082, ret:RHE_CH00460, ljo:LJ_1766, bmd:BMD_3612, ljo:LJ_1416, ljo:LJ_0875, ljh:LJP_0920, ljo:LJ_1080, rge:RGE_02550, ljo:LJ_0195, care:LT85_3322, ljo:LJ_0687, brm:Bmur_2105, ljh:LJP_1085c, ljh:LJP_0155, ljf:FI9785_1083, ljo:LJ_0164, bbgw:UT28_C0001G0599, ljh:LJP_0351, vmo:VMUT_1161, ljo:LJ_0874, csq:CSCA_5298, ljo:LJ_0924, ljf:FI9785_1335, cbe:Cbei_0699